SRR9220105.asm1 (Gibbons-Lab/2021_microbiome_course_data): TCA cycle
Organism: an organism or community that the file does not name
4 reactions and 7 genes.
The model file names no subsystems; reactions are grouped by the subsystem or pathway that their identifiers have in BiGG, VMH, KEGG or MetaCyc, so a group may be only a fragment of its pathway.

- Fumarate + Menaquinol 6 => Menaquinone 6 + Succinate in the cytosol. FRD5 (EC 1.3.99.1), encoded by k141_276_113. MetaNetX MNXR99640.
- ATP + Bicarbonate + Pyruvate => ADP + H+ + Oxaloacetate + Phosphate in the cytosol. Pyruvate carboxylase (EC 6.4.1.1), encoded by k141_420_358 or k141_420_359. Rhea 20844, 20845; KEGG R00344; MetaNetX MNXR102391.
- Dihydrolipoamide + NAD+ => H+ + Lipoamide + NADH in the cytosol. Pyruvate dehydrogenase (dihydrolipoamide dehydrogenase) reversible (EC 1.8.1.4), encoded by k141_250_77 or k141_401_454 or k141_77_187. Rhea 33059, 33060; KEGG R01698; MetaNetX MNXR100066.
- 2-Oxoglutarate + H+ + Lipoamide <=> CO2 + S Succinyldihydrolipoamide in the cytosol. Oxoglutarate dehydrogenase (lipoamide) (EC 1.2.4.2), encoded by k141_441_22. MetaNetX MNXR95657.

Genes: k141_441_22, k141_276_113, k141_420_358, k141_420_359, k141_250_77, k141_401_454, k141_77_187